cyanophycin metabolism in Laribacter hongkongensis
Subsystem of 168471.0 (lanl/friendlyNets), a genome-scale metabolic model of Laribacter hongkongensis. It holds 3 reactions and 2 genes.
The model file names no subsystems; reactions are grouped by the subsystem or pathway that their identifiers have in BiGG, VMH, KEGG or MetaCyc, so a group may be only a fragment of its pathway.

reaction | equation | compartment | EC | gene rule | PMID
rxn46365_c0 | [L-4-(L-arginin-2-N-yl)aspartate]3 + ATP + L-Aspartate ⇌ cyanophycin primer-L-aspartate + ADP + Phosphate + H+ | cytosol | 6.3.2.29 | WP_088860986.1 or WP_027823343.1 | -
rxn46344_c0 | ATP + L-Arginine + cyanophycin primer-L-aspartate ⇌ ADP + Phosphate + [L-4-(L-arginin-2-N-yl)aspartic acid]n | cytosol | 6.3.2.30 | WP_088860986.1 or WP_027823343.1 | -
rxn19006_c0: CphA (ambiguous) | [L-4-(L-arginin-2-N-yl)aspartic acid]n + ATP + L-Aspartate ⇌ Cyanophycin-aspartate + ADP + Phosphate | cytosol | 6.3.2.29 | WP_088860986.1 or WP_027823343.1 | -